Cardiolipin Biosynthesis CL(14:0/16:0/18:1(11Z)/20:1(11Z)) (PW009023)

Organism: Saccharomyces cerevisiae S288C
Source: YMDB

Reactions of these enzymes among the pathway's metabolites
1. PA(14:0/16:0) + Hydrogen Ion + Cytidine triphosphate => Pyrophosphate + CDP-DG(14:0/16:0); enzyme: Phosphatidate cytidylyltransferase (CDS1), Phosphatidate cytidylyltransferase, mitochondrial (TAM41)
2. CDP-DG(14:0/16:0) + Glycerol 3-phosphate => PGP(14:0/16:0) + Hydrogen Ion + Cytidine monophosphate; enzyme: CDP-diacylglycerol--glycerol-3-phosphate 3-phosphatidyltransferase (PGS1)
3. PGP(14:0/16:0) + Water => Phosphate + PG(14:0/16:0); enzyme: Phosphatidylglycerophosphatase GEP4, mitochondrial (GEP4)
4. PG(14:0/16:0) + CDP-DG(18:1(11Z)/20:1(11Z)) => Cytidine monophosphate + Hydrogen Ion + CL(14:0/16:0/18:1(11Z)/20:1(11Z)); enzyme: Cardiolipin synthase (CRD1)
5. CL(14:0/16:0/18:1(11Z)/20:1(11Z)) => 1-MLCL(0:0/16:0/16:0/16:0); enzyme: Cld1p (N1P9W4)
6. 2-MLCL(16:0/16:0/16:0/0:0) => CL(14:0/16:0/18:1(11Z)/20:1(11Z)); enzyme: Taz1p (N1NWI7)

Proteins
Probable 1-acyl-sn-glycerol-3-phosphate acyltransferase (SLC1, YDL052C, P33333); Glycerol-3-phosphate O-acyltransferase 1 (GPT1, YBL011W, P32784); Glycerol-3-phosphate O-acyltransferase 2 (GPT2, YKR067W, P36148); Lysophospholipid acyltransferase (ALE1, YOR175C, Q08548); CDP-diacylglycerol--glycerol-3-phosphate 3-phosphatidyltransferase (PGS1, YCL004W, P25578); Phosphatidate cytidylyltransferase (CDS1, YBR029C, P38221); Cardiolipin synthase (CRD1, YDL142C, Q07560); Lipase 5 (TGL5, YOR081C, Q12043); Lipase 4 (TGL4, YKR089C, P36165); Phosphatidylglycerophosphatase GEP4, mitochondrial (GEP4, YHR100C, P38812); Taz1p (N1NWI7); Cld1p (N1P9W4); Mitochondrial distribution and morphology protein 35 (MDM35, YKL053C-A, O60200); Mitochondrial distribution and morphology protein 10 (MDM10, YAL010C, P18409); Maintenance of mitochondrial morphology protein 1 (MMM1, YLL006W, P41800); Mitochondrial distribution and morphology protein 34 (MDM34, YGL219C, P53083); Phosphatidate cytidylyltransferase, mitochondrial (TAM41, YGR046W, P53230); Protein UPS1, mitochondrial (UPS1, YLR193C, Q05776); Lysophosphatidic acid:oleoyl-CoA acyltransferase 1 (LOA1, YPR139C, Q06508); Mitochondrial distribution and morphology protein 12 (MDM12, YOL009C, Q92328)

Metabolites
Coenzyme A; Glycerol 3-phosphate; Pyrophosphate; LPA(16:0/0:0); Cytidine triphosphate; Palmityl-CoA; Dihydroxyacetone phosphate; Cytidine monophosphate; NADPH; NADP; hexadec-2-enoyl-CoA; palmitoyl-CoA; hydron; water; phosphate; PA(16:0/16:1(9Z)); CL(14:0/16:0/18:1(11Z)/20:1(11Z)); 1-MLCL(0:0/16:0/16:0/16:0); 2-MLCL(16:0/16:0/16:0/0:0); CDP-DG(14:0/16:0); CDP-DG(18:1(11Z)/20:1(11Z)); PA(14:0/16:0); PGP(14:0/16:0); PG(14:0/16:0); Glycerone phosphate